572010.4 (emmamglass/ProbioticsAndWomensHealth): Chlorocyclohexane and chlorobenzene degradation
Organism: Slackia isoflavoniconvertens
5 reactions and 2 genes.
The model file names no subsystems; reactions are grouped by the subsystem or pathway that their identifiers have in BiGG, VMH, KEGG or MetaCyc, so a group may be only a fragment of its pathway.
The model names genes by KEGG entries, such as lgl:AO203_08880. These are probably homologs, not this organism's own genes.

1. 4-carboxymethylenebut-2-en-4-olide lactonohydrolase, EC 3.1.1.45
   trans-4-Carboxymethylenebut-2-en-4-olide + H2O <=> Maleylacetate + H+  (cytosol)
   Genes: lgl:AO203_08880 or dpg:DESPIGER_0862

2. 4-Carboxymethylenebut-2-en-4-olide lactonohydrolase, EC 3.1.1.45
   4-Carboxymethylenebut-2-en-4-olide + H2O <=> H+ + Maleylacetate  (cytosol)
   Genes: lgl:AO203_08880 or dpg:DESPIGER_0862

3. 4-carboxymethylenebut-2-en-4-olide lactonohydrolase, EC 3.1.1.45
   2,5-Dichloro-carboxymethylenebut-2-en-4-olide + H2O => 2,5-Dichloro-4-oxohex-2-enedioate + H+  (cytosol)
   Genes: lgl:AO203_08880 or dpg:DESPIGER_0862

4. 2,3,5-trichlorodienelactone lactonohydrolase, EC 3.1.1.45
   2,3,5-Trichlorodienelactone + H2O => 2,3,5-Trichloromaleylacetate + H+  (cytosol)
   Genes: lgl:AO203_08880 or dpg:DESPIGER_0862

5. Protoanemonin lactonohydrolase, EC 3.1.1.45
   Protoanemonin + H2O <=> cis-Acetylacrylate + H+  (cytosol)
   Genes: lgl:AO203_08880 or dpg:DESPIGER_0862

Genes: lgl:AO203_08880, dpg:DESPIGER_0862